Amino sugar and nucleotide sugar metabolism in Lacticaseibacillus casei
Subsystem of Lactobacillus casei Lc-10 (Tjmoutinho/Lactobacillus), a genome-scale metabolic model of Lacticaseibacillus casei. It holds 12 reactions and 14 genes.
The model file names no subsystems; reactions are grouped by the subsystem or pathway that their identifiers have in BiGG, VMH, KEGG or MetaCyc, so a group may be only a fragment of its pathway.

reaction | equation | compartment | EC | gene rule | PMID
rxn01505_c: N-Acetyl-D-glucosamine 1-phosphate 1,6-phosphomutase | N-Acetyl-D-glucosamine 6-phosphate <=> N-Acetyl-D-glucosamine1-phosphate | cytosol | 5.4.2.3 | 1051655_._5_._peg_._281 | -
rxn00293_c: UTP:N-acetyl-alpha-D-glucosamine-1-phosphate uridylyltransferase | UTP + N-Acetyl-D-glucosamine1-phosphate <=> PPi + UDP-N-acetylglucosamine | cytosol | 2.7.7.23 | (1051655_._5_._peg_._2562 and 1051655_._5_._peg_._2562) or 1051655_._5_._peg_._1979 | -
rxn00295_c: UDP-N-acetyl-D-glucosamine 4-epimerase | UDP-N-acetylglucosamine <=> UDP-N-acetyl-D-galactosamine | cytosol | 5.1.3.2, 5.1.3.7 | 1051655_._5_._peg_._1957 or 1051655_._5_._peg_._601 | -
rxn00461_c: Phosphoenolpyruvate:UDP-N-acetyl-D-glucosamine 1-carboxyvinyl-transferase | UDP-N-acetylglucosamine + Phosphoenolpyruvate <=> Phosphate + UDP-N-acetylglucosamine enolpyruvate | cytosol | 2.5.1.7 | 1051655_._5_._peg_._2549 | -
rxn02285_c: UDP-N-acetylmuramate:NADP+ oxidoreductase | NADP + UDP-MurNAc <=> NADPH + H+ + UDP-N-acetylglucosamine enolpyruvate | cytosol | 1.1.1.158, 1.3.1.98 | 1051655_._5_._peg_._940 | -
rxn00297_c: UDP-N-acetyl-D-glucosamine 2-epimerase | UDP-N-acetylglucosamine => UDP-N-acetyl-D-mannosamine | cytosol | 5.1.3.14 | - | -
rxn01484_c: N-Acetyl-D-glucosamine-6-phosphate amidohydrolase | H2O + N-Acetyl-D-glucosamine 6-phosphate <=> Acetate + D-Glucosamine phosphate | cytosol | 3.5.1.25 | 1051655_._5_._peg_._1811 or 1051655_._5_._peg_._298 | -
rxn00552_c: D-glucosamine-6-phosphate aminohydrolase (ketol isomerizing) | H2O + D-Glucosamine phosphate => NH3 + D-fructose-6-phosphate | cytosol | 3.5.99.6 | 1051655_._5_._peg_._2825 | -
rxn01485_c: D-Glucosamine 1-phosphate 1,6-phosphomutase | D-Glucosamine1-phosphate <=> D-Glucosamine phosphate | cytosol | 5.4.2.10 | 1051655_._5_._peg_._876 or 1051655_._5_._peg_._957 | -
rxn01951_c: ATP:N-acyl-D-mannosamine 6-phosphotransferase | ATP + N-Acetyl-D-mannosamine <=> ADP + H+ + N-Acetylmannosamine 6-phosphate | cytosol | 2.7.1.60 | 1051655_._5_._peg_._2650 | -
rxn03638_c: Acetyl-CoA:D-glucosamine-1-phosphate N-acetyltransferase | Acetyl-CoA + D-Glucosamine1-phosphate => CoA + H+ + N-Acetyl-D-glucosamine1-phosphate | cytosol | 2.3.1.157 | 1051655_._5_._peg_._2562 and 1051655_._5_._peg_._2562 | -
rxn01455_c: ATP:D-galacturonate 1-phosphotransferase | ATP + D-Galacturonate <=> ADP + H+ + D-Galacturonate 1-phosphate | cytosol | 2.7.1.44 | 1051655_._5_._peg_._1673 | -